AGORA2 Bifidobacterium breve MCC 1128: Glutamate metabolism
Organism: Bifidobacterium breve MCC 1128
5 reactions and 7 genes.

1. glutamate racemase, EC 5.1.1.3
   D-Glutamate <=> L-glutamate  (cytosol)
   Genes: BBM1128_RS07730
   MetaNetX MNXR31606

2. Glutamine Synthetase, EC 6.3.1.2
   ATP + L-glutamate + Ammonium => ADP + L-glutamine + H+ + phosphate  (cytosol)
   Genes: BBM1128_RS10085 or BBM1128_RS07860
   Rhea 16172; KEGG R00253; MetaNetX MNXR100024

3. glutaminase, EC 1.4.1.13, 1.4.7.1, 3.5.1.2, 3.5.1.38, 4.3.3.6, 6.3.4.2, 6.3.5.2, 6.3.5.4, 6.3.5.5
   L-glutamine + H2O => L-glutamate + Ammonium  (cytosol)
   Genes: BBM1128_RS01070
   Rhea 15892; KEGG R00256; MetaNetX MNXR100030

4. glutamate dehydrogenase (NADP), EC 1.4.1.4
   L-glutamate + H2O + NADP+ <=> 2-Oxoglutarate + H+ + NADPH + Ammonium  (cytosol)
   Genes: BBM1128_RS00590
   MetaNetX MNXR82980

5. L-Glutamate:NADP+ oxidoreductase (transaminating), EC 1.4.1.13
   2 L-glutamate + NADP+ <=> 2-Oxoglutarate + L-glutamine + H+ + NADPH  (cytosol)
   Genes: BBM1128_RS02230 and BBM1128_RS02235
   MetaNetX MNXR31609